A KEGG organism pathway
Organism: Bacillus thuringiensis Al Hakam (Prokaryotes > Bacteria > Bacilli > Bacillus)
Projected from a reference pathway through KEGG orthologs, so not all of it need apply to this organism.

## Reaction sequence 1
(1) GTP => 2,5-Diamino-6-(5-phospho-D-ribosylamino)pyrimidin-4(3H)-one. GTP + 4 H2O <=> Formate + 2,5-Diamino-6-(5-phospho-D-ribosylamino)pyrimidin-4(3H)-one + 2 Orthophosphate (R00425, EC 3.5.4.25). Catalysed by 3,4-dihydroxy 2-butanone 4-phosphate synthase / GTP cyclohydrolase II: BALH_3727.
(2) 2,5-Diamino-6-(5-phospho-D-ribosylamino)pyrimidin-4(3H)-one => 5-Amino-6-(5'-phosphoribosylamino)uracil. 2,5-Diamino-6-(5-phospho-D-ribosylamino)pyrimidin-4(3H)-one + H2O <=> 5-Amino-6-(5'-phosphoribosylamino)uracil + Ammonia (R03459, EC 3.5.4.26). Catalysed by diaminohydroxyphosphoribosylaminopyrimidine deaminase / 5-amino-6-(5-phosphoribosylamino)uracil reductase: BALH_3725.
(3) 5-Amino-6-(5'-phosphoribosylamino)uracil => 5-Amino-6-(5'-phospho-D-ribitylamino)uracil. 5-Amino-6-(5'-phospho-D-ribitylamino)uracil + NADP+ <=> 5-Amino-6-(5'-phosphoribosylamino)uracil + NADPH + H+ (R03458, EC 1.1.1.193). Catalysed by diaminohydroxyphosphoribosylaminopyrimidine deaminase / 5-amino-6-(5-phosphoribosylamino)uracil reductase: BALH_3725.
(4) 5-Amino-6-(5'-phospho-D-ribitylamino)uracil => 5-Amino-6-(1-D-ribitylamino)uracil. 5-Amino-6-(5'-phospho-D-ribitylamino)uracil + H2O <=> 5-Amino-6-(1-D-ribitylamino)uracil + Orthophosphate (R07280, EC 3.1.3.104). Catalysed by 5-amino-6-(5-phospho-D-ribitylamino)uracil phosphatase: BALH_1031.
(5) New starting compound: D-Ribulose 5-phosphate => L-3,4-Dihydroxybutan-2-one 4-phosphate. D-Ribulose 5-phosphate <=> L-3,4-Dihydroxybutan-2-one 4-phosphate + Formate (R07281, EC 4.1.99.12). Catalysed by 3,4-dihydroxy 2-butanone 4-phosphate synthase / GTP cyclohydrolase II: BALH_3727.
(6) 5-Amino-6-(1-D-ribitylamino)uracil + L-3,4-Dihydroxybutan-2-one 4-phosphate => 6,7-Dimethyl-8-(D-ribityl)lumazine. 5-Amino-6-(1-D-ribitylamino)uracil + L-3,4-Dihydroxybutan-2-one 4-phosphate <=> 6,7-Dimethyl-8-(D-ribityl)lumazine + 2 H2O + Orthophosphate (R04457, EC 2.5.1.78). Catalysed by 6,7-dimethyl-8-ribityllumazine synthase: BALH_3728.
(7) 6,7-Dimethyl-8-(D-ribityl)lumazine => Riboflavin. 2 6,7-Dimethyl-8-(D-ribityl)lumazine <=> Riboflavin + 5-Amino-6-(1-D-ribitylamino)uracil (R00066, EC 2.5.1.9). Catalysed by riboflavin synthase: BALH_3726.
(8) Riboflavin => FMN. ATP + Riboflavin <=> ADP + FMN (R00549, EC 2.7.1.26). Catalysed by riboflavin kinase / FMN adenylyltransferase: BALH_1837, BALH_3437.
(9) FMN => FAD. ATP + FMN <=> Diphosphate + FAD (R00161, EC 2.7.7.2). Catalysed by riboflavin kinase / FMN adenylyltransferase: BALH_1837, BALH_3437.

## Further reactions
FMN => Reduced FMN. Reduced FMN + NADP+ <=> FMN + NADPH + H+ (R05706, EC 1.5.1.38). Catalysed by FMN reductase (NADPH): BALH_1457.
Dimethylallyl diphosphate => Dimethylallyl phosphate. Dimethylallyl diphosphate + H2O <=> Dimethylallyl phosphate + Orthophosphate (R12896, EC 3.6.1.-). Catalysed by ADP-ribose diphosphatase: BALH_3712.
Prenol => Dimethylallyl phosphate. Prenol + ATP <=> Dimethylallyl phosphate + ADP (R12897, EC 2.7.1.-). Catalysed by hydroxyethylthiazole kinase: thiM (BALH_0374).

The pathway described above: Riboflavin metabolism - Bacillus thuringiensis Al Hakam
KEGG pathway btl00740
Class: Metabolism > Metabolism of cofactors and vitamins

## Modules complete in this genome
Riboflavin biosynthesis, plants and bacteria, GTP => riboflavin/FMN/FAD (M00125)
